Pantothenate and CoA biosynthesis in an organism or community that the file does not name
Subsystem of FNEB7-bin-1_model_KBase_model (celawson87/reverseEcology), a genome-scale metabolic model of an organism or community that the file does not name. It holds 10 reactions and 8 genes.
The model file names no subsystems; reactions are grouped by the subsystem or pathway that their identifiers have in BiGG, VMH, KEGG or MetaCyc, so a group may be only a fragment of its pathway.

1. ATP:pantothenate 4'-phosphotransferase (rxn12510_c0), EC 2.7.1.33
   ATP + PAN <=> ADP + H+ + 4-phosphopantothenate  (cytosol_0)
   Genes: FNEB7-bin-1.genome.CDS.2044

2. 4 Phosphopantothenate L cysteine ligase (rxn09177_c0), EC 6.3.2.5
   CTP + L-Cysteine + 4-phosphopantothenate => PPi + CMP + 2 H+ + (R)-4'-Phosphopantothenoyl-L-cysteine  (cytosol_0)
   Genes: FNEB7-bin-1.genome.CDS.1922

3. N-[(R)-4'-Phosphopantothenoyl]-L-cysteine carboxy-lyase (rxn02341_c0), EC 4.1.1.36
   H+ + (R)-4'-Phosphopantothenoyl-L-cysteine => CO2 + Phosphopantetheine  (cytosol_0)
   Genes: (FNEB7-bin-1.genome.CDS.1922) and (FNEB7-bin-1.genome.CDS.1922)

4. ATP:pantetheine-4'-phosphate adenylyltransferase (rxn02175_c0), EC 2.7.7.3
   ATP + Phosphopantetheine <=> PPi + Dephospho-CoA  (cytosol_0)
   Genes: FNEB7-bin-1.genome.CDS.1773

5. ATP:dephospho-CoA 3'-phosphotransferase (rxn00100_c0), EC 2.7.1.24
   ATP + Dephospho-CoA => ADP + CoA + H+  (cytosol_0)
   Genes: FNEB7-bin-1.genome.CDS.2430

6. 4 Phosphopantothenate L cysteine ligase (rxn12512_c0), EC 6.3.2.5, 6.3.2.51
   ATP + L-Cysteine + 4-phosphopantothenate => PPi + AMP + 2 H+ + (R)-4'-Phosphopantothenoyl-L-cysteine  (cytosol_0)
   Genes: FNEB7-bin-1.genome.CDS.1922

7. Pantoate NADP 2 oxidoreductase (rxn01790_c0), EC 1.1.1.169
   NADP + Pantoate <=> NADPH + H+ + 2-Dehydropantoate  (cytosol_0)
   Genes: FNEB7-bin-1.genome.CDS.1670

8. 5 10 Methylenetetrahydrofolate 3 methyl 2 oxobutanoate hydroxymethyltransferase (rxn00912_c0), EC 2.1.2.11
   H2O + 3-Methyl-2-oxobutanoate + 5-10-Methylenetetrahydrofolate <=> Tetrahydrofolate + 2-Dehydropantoate  (cytosol_0)
   Genes: ((FNEB7-bin-1.genome.CDS.2881)) or ((FNEB7-bin-1.genome.CDS.2228))

9. 2,3-Dihydroxy-3-methylbutanoate:NADP+ oxidoreductase (isomerizing) (rxn02186_c0), EC 1.1.1.86
   NADPH + H+ + ALCTT <=> NADP + 2,3-Dihydroxy-isovalerate  (cytosol_0)
   Genes: ((FNEB7-bin-1.genome.CDS.1670)) or ((FNEB7-bin-1.genome.CDS.1670))

10. 2,3-Dihydroxy-3-methylbutanoate hydro-lyase (rxn00898_c0), EC 4.2.1.9
   2,3-Dihydroxy-isovalerate => H2O + 3-Methyl-2-oxobutanoate  (cytosol_0)
   Genes: FNEB7-bin-1.genome.CDS.1673

Genes: FNEB7-bin-1.genome.CDS.1922, FNEB7-bin-1.genome.CDS.1673, FNEB7-bin-1.genome.CDS.2430, FNEB7-bin-1.genome.CDS.1773, FNEB7-bin-1.genome.CDS.2044, FNEB7-bin-1.genome.CDS.1670, FNEB7-bin-1.genome.CDS.2881, FNEB7-bin-1.genome.CDS.2228